Cardiolipin Biosynthesis CL(13:0/15:0/16:0/18:2(9Z,11Z)) (SMP0225897)

Organism: Homo sapiens
Category: Metabolite Pathway / Metabolic

Description
Cardiolipin (CL) is an important component of the inner mitochondrial membrane where it constitutes about 20% of the total lipid composition. It is essential for the optimal function of numerous enzymes that are involved in mitochondrial energy metabolism (Wikipedia). Cardiolipin biosynthesis occurs mainly in the mitochondria, but there also exists an alternative synthesis route for CDP-diacylglycerol that takes place in the endoplasmic reticulum. This second route may supplement this pathway. All membrane-localized enzymes are coloured dark green in the image. First, dihydroxyacetone phosphate (or glycerone phosphate) from glycolysis is used by the cytosolic enzyme glycerol-3-phosphate dehydrogenase [NAD(+)] to synthesize sn-glycerol 3-phosphate. Second, the mitochondrial outer membrane enzyme glycerol-3-phosphate acyltransferase esterifies an acyl-group to the sn-1 position of sn-glycerol 3-phosphate to form 1-acyl-sn-glycerol 3-phosphate (lysophosphatidic acid or LPA). Third, the enzyme 1-acyl-sn-glycerol-3-phosphate acyltransferase converts LPA into phosphatidic acid (PA or 1,2-diacyl-sn-glycerol 3-phosphate) by esterifying an acyl-group to the sn-2 position of the glycerol backbone. PA is then transferred to the inner mitochondrial membrane to continue cardiolipin synthesis. Fourth, magnesium-dependent phosphatidate cytidylyltransferase catalyzes the conversion of PA into CDP-diacylglycerol. Fifth, CDP-diacylglycerol--glycerol-3-phosphate 3-phosphatidyltransferase synthesizes phosphatidylglycerophosphate (PGP). Sixth, phosphatidylglycerophosphatase and protein-tyrosine phosphatase dephosphorylates PGP to form phosphatidylglycerol (PG). Last, cardiolipin synthase catalyzes the synthesis of cardiolipin by transferring a phosphatidyl group from a second CDP-diacylglycerol to PG. It requires a divalent metal cation cofactor.

Reactions among these elements
1. Dihydroxyacetone phosphate + NADH => Glycerol 3-phosphate + NAD; catalysed by Glycerol-3-phosphate dehydrogenase [NAD(+)], cytoplasmic (GPD1)

Proteins
Glycerol-3-phosphate dehydrogenase [NAD(+)], cytoplasmic (GPD1, P21695); 1-Acyl-sn-glycerol-3-phosphate acyltransferase epsilon (AGPAT5, Q9NUQ2); Phosphatidate cytidylyltransferase 2 (CDS2, O95674); CDP-diacylglycerol--glycerol-3-phosphate 3-phosphatidyltransferase, mitochondrial (PGS1, Q32NB8); Phosphatidylglycerophosphatase and protein-tyrosine phosphatase 1 (PTPMT1, Q8WUK0); Cardiolipin synthase (CRLS1, Q9UJA2); Glycerol-3-phosphate acyltransferase

Genes in the diagram
GPAM

Metabolites
Coenzyme A; Cytidine monophosphate; Cytidine triphosphate; Dihydroxyacetone phosphate; Glycerol 3-phosphate; Hydrogen Ion; NAD; NADH; Pentadecanoyl-CoA; PG(16:0/16:0); Phosphate; Pyrophosphate; Tridecanoyl-CoA; Water

References
PMID 16678169, PMID 21173190, PMID 22409430, PMID 16460752, PMID 24549054, PMID 7772607, PMID 14702039, PMID 17974005